Clostridium difficile 630 (csbl/Jenior_CdifficileGENRE_2021): Exchange and demand reactions
Organism: Clostridioides difficile 630
136 reactions.

Boundary reactions, extracellular, both ways: L-methionine R-oxide; Pb; L-alanylglycine; ala-L-Thr-L; ala-L-glu-L; Salicin; Cd2+; GLUM; D-Fructose; Glycerol-3-phosphate; H2O; L-Glutamate; Na+; Cu2+; D-Mannitol; Cys-Gly; (R)-3-Hydroxybutanoate; L-Arginine; Ornithine; hexanesulfonate; Fe2+; Maltose; Gly-Met; Phosphate; L-Methionine; ala-L-asp-L; Sucrose; ethanesulfonate; Dulcose; Taurine; H+; 2-keto-3-deoxygluconate; Gly-Phe; Xylose; Ferrichrome; D-Methionine; N-Acetyl-D-glucosamine; L-Alanine; Gly-Cys; Ursin; XAN; Gly-Gln; Allantoin; Riboflavin; Amylotriose; Sorbitol; D-Alanine; Cytosine; Mg; K+; D-Mannose; Thiamin; Thyminose; Isethionate; butanesulfonate; L-Tryptophan; Gly-Tyr; Co2+; L-Methionine S-oxide; Cl-; Hg2+; Ala-Leu; Aminoethanol; L-Cysteate; gly-asp-L; D-Glucose; MOPS; TRHL; D-Ribose; HYXN; Sulfoacetate; gly-pro-L; Maltohexaose; Gly-Leu; BIOT; gly-glu-L; methanesulfonate; Ala-Gln; Uracil; met-L-ala-L; gly-asn-L; LACT; Ala-His; CELB; CO2; Ca2+; ocdca; L-Valine; L-Lysine; Folate; Spermidine; Zn2+; L-Isoleucine; Mn2+; meso-2,6-Diaminopimelate; L-Cysteine; PAN; Pyridoxol; Neu5Ac; N-Acetyl-D-mannosamine; L-Fucose; Melezitose; L-Leucine; L-Tyrosine; L-Phenylalanine; L-Proline; D-Proline; 4-hydroxyproline; Glycine; L-Histidine; L-Asparagine; L-Serine; L-Threonine; L-Glutamine; L-Aspartate; Isovaleric acid; Isobutyrate; 2-Methylbutyrate; 4-Hydroxyphenylacetate; p-Cresol; PACT; 5-Aminopentanoate; Isocaproate; Phenylpropanoate; 4-Hydroxymandelate; Succinate; Butyrate; Acetate; L-Lactate; D-Lactate; Propionate; NH3; H2CO3.

Boundary reactions, extracellular, leaves the system: O2.

Boundary reactions, extracellular, closed by default: O2-.

Boundary reactions, cytosol, both ways: Biomass.